Path2Models BMID000000140656: Glycine, serine and threonine metabolism
Organism: Clostridium difficile (strain 630)
27 reactions and 43 genes.
The model assigns no subsystems; reactions are grouped by the KEGG pathway of their KEGG reaction, so a group may be only a fragment of its pathway. Arrows are two-way because the pipeline did not curate directions.

reaction | equation | compartment | EC | gene rule | PMID
ATP:L-aspartate 4-phosphotransferase | ATP + L-aspartate(1-) <=> 4-phosphonato-L-aspartic acid(2-) + ADP | intracellular | 2.7.2.4 | CD630_13220 or CD630_20540 or MetaCyc_GJFE_1486_MONOMER or MetaCyc_GJFE_2261_MONOMER | -
L-Aspartate-4-semialdehyde:NADP+ oxidoreductase (phosphorylating) | H(+) + 4-phosphonato-L-aspartic acid(2-) + NADPH <=> L-aspartate 4-semialdehyde + NADP(+) + phosphate | intracellular | 1.2.1.11 | CD630_32240 or MetaCyc_GJFE_3467_MONOMER | -
L-Homoserine:NAD+ oxidoreductase | H(+) + NADH(2-) + L-aspartate 4-semialdehyde <=> L-homoserine zwitterion + NAD(+) | intracellular | 1.1.1.3 | CD630_11660 or CD630_15800 | -
L-homoserine:NADP+ oxidoreductase | H(+) + L-aspartate 4-semialdehyde + NADPH <=> L-homoserine zwitterion + NADP(+) | intracellular | 1.1.1.3 | CD630_11660 or CD630_15800 or MetaCyc_GJFE_1330_MONOMER or MetaCyc_GJFE_1754_MONOMER | -
ATP:L-homoserine O-phosphotransferase | H(+) + O-phosphonato-L-homoserine(2-) + ADP <=> ATP + L-homoserine zwitterion | intracellular | 2.7.1.39 | MetaCyc_GJFE_2329_MONOMER | -
3-Phospho-D-glycerate:NAD+ 2-oxidoreductase | H(+) + NADH(2-) + 3-phospho-hydroxypyruvate <=> 3-phospho-D-glycerate + NAD(+) | intracellular | 1.1.1.95 | CD630_09950 or MetaCyc_GJFE_1142_MONOMER | -
2-Phospho-D-glycerate 2,3-phosphomutase | 3-phospho-D-glycerate <=> 2-phospho-D-glycerate | intracellular | 5.4.2.1, 5.4.2.4 | CD630_18140 or CD630_31710 or MetaCyc_GJFE_2003_MONOMER or MetaCyc_GJFE_3010_MONOMER or MetaCyc_GJFE_3412_MONOMER | -
ATP:(R)-glycerate 2-phosphotransferase | H(+) + 2-phospho-D-glycerate + ADP <=> D-glycerate + ATP | intracellular | 2.7.1.165, 2.7.1.31 | MetaCyc_GJFE_3318_MONOMER | -
ATP:(R)-glycerate 3-phosphotransferase | H(+) + 3-phospho-D-glycerate + ADP <=> D-glycerate + ATP | intracellular | 2.7.1.31 | CD630_30840 or MetaCyc_GJFE_3318_MONOMER | -
dihydrolipoylprotein:NAD+ oxidoreductase | H(+) + NADH(2-) + lipoylprotein <=> dihydrolipoylprotein + NAD(+) | intracellular | 1.8.1.4 | CD630_00390 or CD630_07230 | -
S-aminomethyldihydrolipoylprotein:(6S)-tetrahydrofolate aminomethyltransferase (ammonia-forming) | NH4(+) + dihydrolipoylprotein + (6R)-5,10-methylenetetrahydrofolate <=> (6S)-5,6,7,8-tetrahydrofolate + S(8)-aminomethyldihydrolipoylprotein | intracellular | 2.1.2.10 | CD630_27260 or CD630_28340 | -
glycine:lipoylprotein oxidoreductase (decarboxylating and acceptor-aminomethylating) | CO(2) + S(8)-aminomethyldihydrolipoylprotein <=> glycine + lipoylprotein | intracellular | 1.4.4.2 | CD630_16570 or CD630_16580 | -
L-Allothreonine acetaldehyde-lyase | glycine + acetaldehyde <=> L-allothreonine zwitterion | intracellular | 4.1.2.48, 4.1.2.49, 4.1.2.5 | CD630_25910 | -
5,10-Methylenetetrahydrofolate:glycine hydroxymethyltransferase | (6R)-5,10-methylenetetrahydrofolate + H2O + glycine <=> L-serine + (6S)-5,6,7,8-tetrahydrofolate | intracellular | 2.1.2.1 | CD630_27260 or CD630_28340 or MetaCyc_GJFE_2955_MONOMER or MetaCyc_GJFE_3064_MONOMER | -
L-serine ammonia-lyase | NH4(+) + pyruvate <=> L-serine | intracellular | 4.2.1.13, 4.3.1.15, 4.3.1.17, 4.3.1.19 | CD630_32220 or CD630_25140 or MetaCyc_GJFE_3464_MONOMER | -
L-Serine:glyoxylate aminotransferase | L-serine + glyoxylate <=> glycine + 3-hydroxypyruvate | intracellular | 2.6.1.45 | CD630_27260 or CD630_28340 or MetaCyc_GJFE_1141_MONOMER | -
L-threonine acetaldehyde-lyase (glycine-forming) | glycine + acetaldehyde <=> L-threonine zwitterion | intracellular | 4.1.2.48, 4.1.2.5 | CD630_25910 or MetaCyc_GJFE_2814_MONOMER | -
L-threonine ammonia-lyase (2-oxobutanoate-forming) | NH4(+) + 2-oxobutanoate <=> L-threonine zwitterion | intracellular | 4.3.1.19 | CD630_25140 or MetaCyc_GJFE_2732_MONOMER | -
O-phospho-L-homoserine phosphate-lyase (adding water;L-threonine-forming) | O-phosphonato-L-homoserine(2-) + H2O <=> L-threonine zwitterion + phosphate | intracellular | 4.2.3.1, 4.2.99.2 | CD630_21180 or MetaCyc_GJFE_2328_MONOMER | -
L-threonine:NAD+ oxidoreductase | 2 H(+) + NADH(2-) + L-2-amino-3-oxobutanoate <=> L-threonine zwitterion + NAD(+) | intracellular | 1.1.1.103 | MetaCyc_GJFE_1981_MONOMER | -
Acetyl-CoA:glycine C-acetyltransferase | H(+) + CoA + L-2-amino-3-oxobutanoate <=> acetyl-CoA(4-) + glycine | intracellular | 2.3.1.29, 2.3.1.37 | - | -
O-phospho-L-serine phosphohydrolase | H2O + O-phospho-L-serine <=> L-serine + phosphate | intracellular | 3.1.3.2, 3.1.3.26, 3.1.3.3, 3.1.3.8 | MetaCyc_GJFE_422_MONOMER or MetaCyc_GJFE_353_MONOMER | -
serine racemase | L-serine <=> D-serine zwitterion | intracellular | 5.1.1.10, 5.1.1.18 | MetaCyc_GJFE_1804_MONOMER | -
D-serine ammonia-lyase | NH4(+) + pyruvate <=> D-serine zwitterion | intracellular | 4.3.1.18 | MetaCyc_GJFE_3049_MONOMER | -
Trimethylaminoacetate:L-homosysteine S-methyltransferase | homocysteine zwitterion + betaine <=> N,N-dimethylglycine zwitterion + L-methionine zwitterion | intracellular | 2.1.1.5 | CD630_35960 | -
3-Phosphoserine:2-oxoglutarate aminotransferase | 2-oxoglutarate + O-phospho-L-serine <=> 3-phospho-hydroxypyruvate + L-glutamate | intracellular | 2.6.1.52 | MetaCyc_GJFE_1141_MONOMER | -
aminoacetone:oxygen oxidoreductase(deaminating) | NH4(+) + hydrogen peroxide + methylglyoxal <=> ammonioacetone + H2O + dioxygen | intracellular | 1.4.3.21, 1.4.3.4 | - | -